# Cardiolipin Biosynthesis CL(18:1(11Z)/22:6(4Z,7Z,10Z,13Z,16Z,19Z)/22:6(4Z,7Z,10Z,13Z,16Z,19Z)/22:5(4Z,7Z,10Z,13Z,16Z)) (SMP0028888, PW029765)

Organism: Homo sapiens
Category: Metabolic

## Description
Cardiolipin (CL) is an important component of the inner mitochondrial membrane where it constitutes about 20% of the total lipid composition. It is essential for the optimal function of numerous enzymes that are involved in mitochondrial energy metabolism. (Wikipedia) Cardiolipin biosynthesis occurs mainly in the mitochondria, but there also exists an alternative synthesis route for CDP-diacylglycerol that takes place in the endoplasmic reticulum. This second route may supplement this pathway. All membrane-localized enzymes are coloured dark green in the image. First, dihydroxyacetone phosphate (or glycerone phosphate) from glycolysis is used by the cytosolic enzyme glycerol-3-phosphate dehydrogenase [NAD(+)] to synthesize sn-glycerol 3-phosphate. Second, the mitochondrial outer membrane enzyme glycerol-3-phosphate acyltransferase esterifies an acyl-group to the sn-1 position of sn-glycerol 3-phosphate to form 1-acyl-sn-glycerol 3-phosphate (lysophosphatidic acid or LPA). Third, the enzyme 1-acyl-sn-glycerol-3-phosphate acyltransferase converts LPA into phosphatidic acid (PA or 1,2-diacyl-sn-glycerol 3-phosphate) by esterifying an acyl-group to the sn-2 position of the glycerol backbone. PA is then transferred to the inner mitochondrial membrane to continue cardiolipin synthesis. Fourth, magnesium-dependent phosphatidate cytidylyltransferase catalyzes the conversion of PA into CDP-diacylglycerol. Fifth, CDP-diacylglycerol--glycerol-3-phosphate 3-phosphatidyltransferase synthesizes phosphatidylglycerophosphate (PGP). Sixth, phosphatidylglycerophosphatase and protein-tyrosine phosphatase dephosphorylates PGP to form phosphatidylglycerol (PG). Last, cardiolipin synthase catalyzes the synthesis of cardiolipin by transferring a phosphatidyl group from a second CDP-diacylglycerol to PG. It requires a divalent metal cation cofactor.

## Reactions
1. NADH + Dihydroxyacetone phosphate + Hydrogen Ion => NAD + Glycerol 3-phosphate; catalysed by Glycerol-3-phosphate dehydrogenase [NAD(+)], cytoplasmic (GPD1)
2. Glycerol 3-phosphate + cis-Vaccenoyl-CoA => Coenzyme A + LPA(18:1(11Z)/0:0); catalysed by Glycerol-3-phosphate acyltransferase 1, mitochondrial (GPAM)
3. Docosahexaenoyl-CoA + LPA(18:1(11Z)/0:0) => Coenzyme A + PA(18:1(11Z)/22:6(4Z,7Z,10Z,13Z,16Z,19Z)); catalysed by 1-acyl-sn-glycerol-3-phosphate acyltransferase epsilon (AGPAT5)
4. Cytidine triphosphate + PA(18:1(11Z)/22:6(4Z,7Z,10Z,13Z,16Z,19Z)) => CDP-DG(18:1(11Z)/22:6(4Z,7Z,10Z,13Z,16Z,19Z)) + Pyrophosphate; catalysed by Phosphatidate cytidylyltransferase 2 (CDS2); EC 2.7.7.41
5. CDP-DG(18:1(11Z)/22:6(4Z,7Z,10Z,13Z,16Z,19Z)) + Glycerol 3-phosphate => Cytidine monophosphate + PGP(18:1(11Z)/22:6(4Z,7Z,10Z,13Z,16Z,19Z)); catalysed by CDP-diacylglycerol--glycerol-3-phosphate 3-phosphatidyltransferase, mitochondrial (PGS1); EC 2.7.8.5
6. Water + PGP(18:1(11Z)/22:6(4Z,7Z,10Z,13Z,16Z,19Z)) => Phosphate + PG(18:1(11Z)/22:6(4Z,7Z,10Z,13Z,16Z,19Z)); catalysed by Phosphatidylglycerophosphatase and protein-tyrosine phosphatase 1 (PTPMT1)
7. CDP-DG(22:6(4Z,7Z,10Z,13Z,16Z,19Z)/22:5(4Z,7Z,10Z,13Z,16Z)) + PG(18:1(11Z)/22:6(4Z,7Z,10Z,13Z,16Z,19Z)) => Cytidine monophosphate + CL(18:1(11Z)/22:6(4Z,7Z,10Z,13Z,16Z,19Z)/22:6(4Z,7Z,10Z,13Z,16Z,19Z)/22:5(4Z,7Z,10Z,13Z,16Z)); catalysed by Cardiolipin synthase (CRLS1)

## Linked pathways
Glycolysis via Dihydroxyacetone phosphate

## Proteins
Phosphatidate cytidylyltransferase 2 (CDS2, O95674); Cardiolipin synthase (CRLS1, Q9UJA2); CDP-diacylglycerol--glycerol-3-phosphate 3-phosphatidyltransferase, mitochondrial (PGS1, Q32NB8); Glycerol-3-phosphate acyltransferase 1, mitochondrial (GPAM, Q9HCL2); Glycerol-3-phosphate dehydrogenase [NAD(+)], cytoplasmic (GPD1, P21695); Phosphatidylglycerophosphatase and protein-tyrosine phosphatase 1 (PTPMT1, Q8WUK0); 1-acyl-sn-glycerol-3-phosphate acyltransferase epsilon (AGPAT5, Q9NUQ2)

## Metabolites
CDP-DG(18:1(11Z)/22:6(4Z,7Z,10Z,13Z,16Z,19Z)); CDP-DG(22:6(4Z,7Z,10Z,13Z,16Z,19Z)/22:5(4Z,7Z,10Z,13Z,16Z)); CL(18:1(11Z)/22:6(4Z,7Z,10Z,13Z,16Z,19Z)/22:6(4Z,7Z,10Z,13Z,16Z,19Z)/22:5(4Z,7Z,10Z,13Z,16Z)); Coenzyme A; Cytidine monophosphate; Cytidine triphosphate; Dihydroxyacetone phosphate; Docosahexaenoyl-CoA; Glycerol 3-phosphate; Hydrogen Ion; LPA(18:1(11Z)/0:0); NAD; NADH; PA(18:1(11Z)/22:6(4Z,7Z,10Z,13Z,16Z,19Z)); PG(18:1(11Z)/22:6(4Z,7Z,10Z,13Z,16Z,19Z)); PGP(18:1(11Z)/22:6(4Z,7Z,10Z,13Z,16Z,19Z)); Phosphate; Pyrophosphate; Water; cis-Vaccenoyl-CoA

## References
PMID 16678169, PMID 21173190, PMID 22409430, PMID 18238778, PMID 16460752, PMID 24549054, PMID 7772607, PMID 14702039, PMID 17974005